Nucleotide metabolism - Cytobacillus solani
KEGG pathway csoa01232
Organism: Cytobacillus solani (Prokaryotes > Bacteria > Bacilli > Cytobacillus)
The steps and any description are KEGG's general ones. This genome's genes are matched to them by orthology.
Only part of this genome's gene assignments is listed here.
Class: Pathway map

Deoxyribonucleotide biosynthesis, ADP/GDP/CDP/UDP => dATP/dGTP/dCTP/dUTP (module M00053, complete in this genome):
(1) ADP => dADP. dADP + Thioredoxin disulfide + H2O <=> Thioredoxin + ADP (R02017, EC 1.17.4.1). Catalysed by ribonucleoside-diphosphate reductase alpha chain: LIS82_16855, LIS82_19125; ribonucleoside-diphosphate reductase beta chain: LIS82_16860.
(2) dADP <=> dATP. ATP + dADP <=> ADP + dATP (R01137, EC 2.7.4.6). Catalysed by nucleoside-diphosphate kinase: ndk (LIS82_18215).
(3) New starting compound: GDP => dGDP. dGDP + Thioredoxin disulfide + H2O <=> GDP + Thioredoxin (R02019, EC 1.17.4.1). Catalysed by ribonucleoside-diphosphate reductase alpha chain: LIS82_16855, LIS82_19125; ribonucleoside-diphosphate reductase beta chain: LIS82_16860.
(4) dGDP <=> dGTP. ATP + dGDP <=> ADP + dGTP (R01857, EC 2.7.4.6). Catalysed by nucleoside-diphosphate kinase: ndk.
(5) New starting compound: CDP => dCDP. dCDP + Thioredoxin disulfide + H2O <=> Thioredoxin + CDP (R02024, EC 1.17.4.1). Catalysed by ribonucleoside-diphosphate reductase alpha chain: LIS82_16855, LIS82_19125; ribonucleoside-diphosphate reductase beta chain: LIS82_16860.
(6) dCDP <=> dCTP. ATP + dCDP <=> ADP + dCTP (R02326, EC 2.7.4.6). Catalysed by nucleoside-diphosphate kinase: ndk.
(7) New starting compound: UDP <=> dUDP. dUDP + Thioredoxin disulfide + H2O <=> Thioredoxin + UDP (R02018, EC 1.17.4.1). Catalysed by ribonucleoside-diphosphate reductase alpha chain: LIS82_16855, LIS82_19125; ribonucleoside-diphosphate reductase beta chain: LIS82_16860.
(8) dUDP <=> dUTP. ATP + dUDP <=> ADP + dUTP (R02331, EC 2.7.4.6). Catalysed by nucleoside-diphosphate kinase: ndk.

Guanine ribonucleotide biosynthesis, IMP => GDP,GTP (module M00050, complete in this genome):
(1) IMP => Xanthosine 5'-phosphate. IMP + NAD+ + H2O <=> Xanthosine 5'-phosphate + NADH + H+ (R01130, EC 1.1.1.205). Catalysed by IMP dehydrogenase: guaB (LIS82_00075).
(2) Xanthosine 5'-phosphate => GMP. ATP + Xanthosine 5'-phosphate + Ammonia <=> AMP + Diphosphate + GMP (R01230, EC 6.3.5.2). Catalysed by GMP synthase (glutamine-hydrolysing): guaA (LIS82_03170). Alternatively: ATP + Xanthosine 5'-phosphate + L-Glutamine + H2O <=> AMP + Diphosphate + GMP + L-Glutamate (R01231, EC 6.3.5.2). Catalysed by GMP synthase (glutamine-hydrolysing): guaA.
(3) GMP <=> GDP. ATP + GMP <=> ADP + GDP (R00332, EC 2.7.4.8). Catalysed by guanylate kinase: gmk (LIS82_10970).
(4) GDP <=> GTP. ATP + GDP <=> ADP + GTP (R00330, EC 2.7.4.6). Catalysed by nucleoside-diphosphate kinase: ndk.

Pyrimidine ribonucleotide biosynthesis, UMP => UDP/UTP,CDP/CTP (module M00052, complete in this genome):
(1) UMP <=> UDP. ATP + UMP <=> ADP + UDP (R00158, EC 2.7.4.22). Catalysed by uridylate kinase: pyrH (LIS82_11395).
(2) UDP <=> UTP. ATP + UDP <=> ADP + UTP (R00156, EC 2.7.4.6). Catalysed by nucleoside-diphosphate kinase: ndk.
(3) UTP => CTP. ATP + UTP + Ammonia <=> ADP + Orthophosphate + CTP (R00571, EC 6.3.4.2). Catalysed by CTP synthase: LIS82_25395. Alternatively: ATP + UTP + L-Glutamine + H2O <=> ADP + Orthophosphate + CTP + L-Glutamate (R00573, EC 6.3.4.2). Catalysed by CTP synthase: LIS82_25395.
(4) CTP <=> CDP. ATP + CDP <=> ADP + CTP (R00570, EC 2.7.4.6). Catalysed by nucleoside-diphosphate kinase: ndk.

Adenine ribonucleotide biosynthesis, IMP => ADP,ATP (module M00049, complete in this genome):
(1) IMP => N6-(1,2-Dicarboxyethyl)-AMP. GTP + IMP + L-Aspartate <=> GDP + Orthophosphate + N6-(1,2-Dicarboxyethyl)-AMP (R01135, EC 6.3.4.4). Catalysed by adenylosuccinate synthase: LIS82_26525.
(2) N6-(1,2-Dicarboxyethyl)-AMP => AMP. N6-(1,2-Dicarboxyethyl)-AMP <=> Fumarate + AMP (R01083, EC 4.3.2.2). Catalysed by adenylosuccinate lyase: purB (LIS82_03220).
(3) AMP <=> ADP. ATP + AMP <=> 2 ADP (R00127, EC 2.7.4.3). Catalysed by adenylate kinase: LIS82_00805.
(4) ADP <=> ATP. ATP + NDP <=> ADP + Nucleoside triphosphate (R00331, EC 2.7.4.6). Catalysed by nucleoside-diphosphate kinase: ndk.

Pyrimidine deoxyribonucleotide biosynthesis, UDP => dTTP (module M00938, partly present):
(1) UDP <=> dUDP. Reaction R02018 (LIS82_16855, LIS82_19125, LIS82_16860), as in step 7 of module M00053.
(2) dUDP <=> dUTP. Reaction R02331 (ndk), as in step 8 of module M00053.
(3) dUTP => dUMP. Reaction R02100.
(4) dUMP => dTMP. dUMP + 5,10-Methylenetetrahydrofolate <=> Dihydrofolate + dTMP (R02101, EC 2.1.1.45). Catalysed by thymidylate synthase: LIS82_17570. Alternatively: 5,10-Methylenetetrahydrofolate + dUMP + NADPH + H+ <=> Tetrahydrofolate + dTMP + NADP+ (R06613, EC 2.1.1.148). Catalysed by thymidylate synthase (FAD): thyX (LIS82_26705).
(5) dTMP => dTDP. ATP + dTMP <=> ADP + dTDP (R02094, EC 2.7.4.9). Catalysed by dTMP kinase: tmk (LIS82_00190).
(6) dTDP <=> dTTP. ATP + dTDP <=> ADP + dTTP (R02093, EC 2.7.4.6). Catalysed by nucleoside-diphosphate kinase: ndk.

Adenine ribonucleotide degradation, AMP => Urate (module M00958, partly present):
(1) AMP => IMP. Reaction R00181.
(2) IMP => Inosine. IMP + H2O <=> Inosine + Orthophosphate (R01126, EC 3.1.3.5). Catalysed by 5'-nucleotidase / UDP-sugar diphosphatase: LIS82_24485.
(3) From the substrate of step 1: AMP => Adenosine. AMP + H2O <=> Adenosine + Orthophosphate (R00183, EC 3.1.3.5). Catalysed by 5'-nucleotidase / UDP-sugar diphosphatase: LIS82_24485.
(4) Adenosine => Inosine. Adenosine + H2O <=> Inosine + Ammonia (R01560, EC 3.5.4.4). Catalysed by purine-nucleoside/S-methyl-5'-thioadenosine phosphorylase / adenosine deaminase: pgeF (LIS82_10850).
(5) Inosine <=> Hypoxanthine. Inosine + Orthophosphate <=> Hypoxanthine + alpha-D-Ribose 1-phosphate (R01863, EC 2.4.2.1). Catalysed by purine-nucleoside phosphorylase: LIS82_18575; purine-nucleoside phosphorylase: deoD (LIS82_17310); purine-nucleoside/S-methyl-5'-thioadenosine phosphorylase / adenosine deaminase: pgeF.
(6) Hypoxanthine => Xanthine. Hypoxanthine + NAD+ + H2O <=> Xanthine + NADH + H+ (R01768, EC 1.17.1.4). Catalysed by xanthine dehydrogenase molybdenum-binding subunit: LIS82_13065.
(7) Xanthine => Urate. Xanthine + NAD+ + H2O <=> Urate + NADH + H+ (R02103, EC 1.17.1.4). Catalysed by xanthine dehydrogenase molybdenum-binding subunit: LIS82_13065.

Guanine ribonucleotide degradation, GMP => Urate (module M00959, partly present):
(1) GMP => Guanosine. GMP + H2O <=> Guanosine + Orthophosphate (R01227, EC 3.1.3.5). Catalysed by 5'-nucleotidase / UDP-sugar diphosphatase: LIS82_24485.
(2) Guanosine <=> Guanine. Guanosine + Orthophosphate <=> Guanine + alpha-D-Ribose 1-phosphate (R02147, EC 2.4.2.1). Catalysed by purine-nucleoside phosphorylase: LIS82_18575; purine-nucleoside phosphorylase: deoD; purine-nucleoside/S-methyl-5'-thioadenosine phosphorylase / adenosine deaminase: pgeF.
(3) Guanine => Xanthine. Guanine + H2O <=> Xanthine + Ammonia (R01676, EC 3.5.4.3). Catalysed by guanine deaminase: guaD (LIS82_23390).
(4) Xanthine => Urate. Reaction R02103 (LIS82_13065), as in step 7 of module M00958.

Further reactions:
  Adenine <=> AMP. AMP + Diphosphate <=> Adenine + 5-Phospho-alpha-D-ribose 1-diphosphate (R00190, EC 2.4.2.7). Catalysed by adenine phosphoribosyltransferase: LIS82_20070.
  Adenine => Hypoxanthine. Adenine + H2O <=> Hypoxanthine + Ammonia (R01244, EC 3.5.4.2). Catalysed by adenine deaminase: LIS82_03275, ade (LIS82_13050), ade (LIS82_13145).
  Hypoxanthine => IMP. IMP + Diphosphate <=> Hypoxanthine + 5-Phospho-alpha-D-ribose 1-diphosphate (R01132, EC 2.4.2.8). Catalysed by hypoxanthine phosphoribosyltransferase: hpt (LIS82_00390).
  GMP => IMP. IMP + Ammonia + NADP+ <=> GMP + NADPH + H+ (R01134, EC 1.7.1.7). Catalysed by GMP reductase: guaC (LIS82_03990).
  Deoxyguanosine => dGMP. ATP + Deoxyguanosine <=> ADP + dGMP (R01967, EC 2.7.1.113). Catalysed by deoxyguanosine kinase: LIS82_00110.
  dGMP => Deoxyguanosine. dGMP + H2O <=> Deoxyguanosine + Orthophosphate (R01968, EC 3.1.3.5). Catalysed by 5'-nucleotidase / UDP-sugar diphosphatase: LIS82_24485.
  Deoxyguanosine <=> Guanine. Deoxyguanosine + Orthophosphate <=> Guanine + 2-Deoxy-D-ribose 1-phosphate (R01969, EC 2.4.2.1). Catalysed by purine-nucleoside phosphorylase: LIS82_18575; purine-nucleoside phosphorylase: deoD.
  Guanine => GMP. GMP + Diphosphate <=> Guanine + 5-Phospho-alpha-D-ribose 1-diphosphate (R01229, EC 2.4.2.22, 2.4.2.8). Catalysed by hypoxanthine phosphoribosyltransferase: hpt; xanthine phosphoribosyltransferase: LIS82_17835.
  dGMP <=> dGDP. ATP + dGMP <=> ADP + dGDP (R02090, EC 2.7.4.8). Catalysed by guanylate kinase: gmk.
  Cytosine => Uracil. Cytosine + H2O <=> Uracil + Ammonia (R00974, EC 3.5.4.1). Catalysed by cytosine/creatinine deaminase: LIS82_23495, LIS82_26040.
  Uracil => UMP. UMP + Diphosphate <=> Uracil + 5-Phospho-alpha-D-ribose 1-diphosphate (R00966, EC 2.4.2.9). Catalysed by uracil phosphoribosyltransferase: upp (LIS82_25275); pyrimidine operon attenuation protein / uracil phosphoribosyltransferase: pyrR (LIS82_10900).
  UMP => Uridine. UMP + H2O <=> Uridine + Orthophosphate (R00963, EC 3.1.3.5). Catalysed by 5'-nucleotidase / UDP-sugar diphosphatase: LIS82_24485.
  Uridine => UMP. ATP + Uridine <=> ADP + UMP (R00964, EC 2.7.1.48). Catalysed by uridine kinase: LIS82_14850, udk (LIS82_19895).
  Uridine => UMP. GTP + Uridine <=> GDP + UMP (R00968, EC 2.7.1.48). Catalysed by uridine kinase: LIS82_14850, udk.
  Uridine <=> Uracil. Uridine + Orthophosphate <=> Uracil + alpha-D-Ribose 1-phosphate (R01876, EC 2.4.2.2). Catalysed by pyrimidine-nucleoside phosphorylase: LIS82_18570.
  CMP => Cytidine. CMP + H2O <=> Cytidine + Orthophosphate (R00511, EC 3.1.3.5). Catalysed by 5'-nucleotidase / UDP-sugar diphosphatase: LIS82_24485.
  Cytidine => CMP. ATP + Cytidine <=> ADP + CMP (R00513, EC 2.7.1.48). Catalysed by uridine kinase: LIS82_14850, udk.
  CMP <=> CDP. ATP + CMP <=> ADP + CDP (R00512, EC 2.7.4.25). Catalysed by CMP/dCMP kinase: cmk (LIS82_18310).
  Cytidine => CMP. GTP + Cytidine <=> GDP + CMP (R00517, EC 2.7.1.48). Catalysed by uridine kinase: LIS82_14850, udk.
  Cytidine => Uridine. Cytidine + H2O <=> Uridine + Ammonia (R01878, EC 3.5.4.5). Catalysed by cytidine deaminase: LIS82_19595.
  Cytidine <=> Cytosine. Cytidine + Orthophosphate <=> Cytosine + alpha-D-Ribose 1-phosphate (R02296, EC 2.4.2.2). Catalysed by pyrimidine-nucleoside phosphorylase: LIS82_18570.
  dCMP => dUMP. dCMP + H2O <=> dUMP + Ammonia (R01663, EC 3.5.4.12). Catalysed by dCMP deaminase: LIS82_19745.
  dUMP => dUDP. ATP + dUMP <=> ADP + dUDP (R02098, EC 2.7.4.9). Catalysed by dTMP kinase: tmk.
  dUMP => Deoxyuridine. dUMP + H2O <=> Deoxyuridine + Orthophosphate (R02102, EC 3.1.3.5). Catalysed by 5'-nucleotidase / UDP-sugar diphosphatase: LIS82_24485.
  Deoxyuridine => dUMP. ATP + Deoxyuridine <=> ADP + dUMP (R02099, EC 2.7.1.21). Catalysed by thymidine kinase: LIS82_25350.
  dCMP => Deoxycytidine. dCMP + H2O <=> Deoxycytidine + Orthophosphate (R01664, EC 3.1.3.5). Catalysed by 5'-nucleotidase / UDP-sugar diphosphatase: LIS82_24485.
  Deoxycytidine => dCMP. ATP + Deoxycytidine <=> ADP + dCMP (R01666, EC 2.7.1.74). Catalysed by deoxyadenosine/deoxycytidine kinase: LIS82_00105.
  dCMP <=> dCDP. ATP + dCMP <=> ADP + dCDP (R01665, EC 2.7.4.25). Catalysed by CMP/dCMP kinase: cmk.
  Deoxycytidine => Deoxyuridine. Deoxycytidine + H2O <=> Deoxyuridine + Ammonia (R02485, EC 3.5.4.5). Catalysed by cytidine deaminase: LIS82_19595.
  dTMP => Thymidine. dTMP + H2O <=> Thymidine + Orthophosphate (R01569, EC 3.1.3.5). Catalysed by 5'-nucleotidase / UDP-sugar diphosphatase: LIS82_24485.
  Thymidine => dTMP. ATP + Thymidine <=> ADP + dTMP (R01567, EC 2.7.1.21). Catalysed by thymidine kinase: LIS82_25350.
  Thymidine <=> Thymine. Thymidine + Orthophosphate <=> Thymine + 2-Deoxy-D-ribose 1-phosphate (R01570, EC 2.4.2.2). Catalysed by pyrimidine-nucleoside phosphorylase: LIS82_18570.
  dTTP => dTMP. dTTP + H2O <=> dTMP + Diphosphate (R11323, EC 3.6.1.-). Catalysed by nucleoside triphosphate pyrophosphatase: LIS82_20245.
  Inosine => Hypoxanthine. Inosine + H2O <=> Hypoxanthine + D-Ribose (R01770, EC 3.2.2.1). Catalysed by purine nucleosidase: LIS82_17520.
  Adenosine => Adenine. Adenosine + H2O <=> Adenine + D-Ribose (R01245, EC 3.2.2.1). Catalysed by purine nucleosidase: LIS82_17520.
  Adenosine <=> Adenine. Adenosine + Orthophosphate <=> Adenine + alpha-D-Ribose 1-phosphate (R01561, EC 2.4.2.1). Catalysed by purine-nucleoside phosphorylase: LIS82_18575; purine-nucleoside phosphorylase: deoD; purine-nucleoside/S-methyl-5'-thioadenosine phosphorylase / adenosine deaminase: pgeF.
  Xanthine => Xanthosine 5'-phosphate. Xanthosine 5'-phosphate + Diphosphate <=> Xanthine + 5-Phospho-alpha-D-ribose 1-diphosphate (R02142, EC 2.4.2.22, 2.4.2.8). Catalysed by hypoxanthine phosphoribosyltransferase: hpt; xanthine phosphoribosyltransferase: LIS82_17835.
  Xanthosine 5'-phosphate => Xanthosine. Xanthosine 5'-phosphate + H2O <=> Xanthosine + Orthophosphate (R02719, EC 3.1.3.5). Catalysed by 5'-nucleotidase / UDP-sugar diphosphatase: LIS82_24485.
  Xanthosine => Xanthine. Xanthosine + H2O <=> Xanthine + D-Ribose (R02143, EC 3.2.2.1). Catalysed by purine nucleosidase: LIS82_17520.
  Xanthosine <=> Xanthine. Xanthosine + Orthophosphate <=> Xanthine + alpha-D-Ribose 1-phosphate (R02297, EC 2.4.2.1). Catalysed by purine-nucleoside phosphorylase: LIS82_18575; purine-nucleoside phosphorylase: deoD.
  ATP => dATP. ATP + Formate <=> dATP + CO2 + H2O (R11634, EC 1.1.98.6). Catalysed by ribonucleoside-triphosphate reductase (formate): LIS82_16835, LIS82_27100.
  GTP => dGTP. GTP + Formate <=> dGTP + CO2 + H2O (R11633, EC 1.1.98.6). Catalysed by ribonucleoside-triphosphate reductase (formate): LIS82_16835, LIS82_27100.
  UTP => UMP. UTP + H2O <=> UMP + Diphosphate (R00662, EC 3.6.1.-). Catalysed by nucleoside triphosphate pyrophosphatase: LIS82_20245.
  UTP => dUTP. UTP + Formate <=> dUTP + CO2 + H2O (R11635, EC 1.1.98.6). Catalysed by ribonucleoside-triphosphate reductase (formate): LIS82_16835, LIS82_27100.
  CTP => CMP. CTP + H2O <=> CMP + Diphosphate (R00515, EC 3.6.1.-). Catalysed by nucleoside triphosphate pyrophosphatase: LIS82_20245.
  CTP => dCTP. CTP + Formate <=> dCTP + CO2 + H2O (R11636, EC 1.1.98.6). Catalysed by ribonucleoside-triphosphate reductase (formate): LIS82_16835, LIS82_27100.
  Guanosine => Guanine. Guanosine + H2O <=> Guanine + D-Ribose (R01677, EC 3.2.2.1). Catalysed by purine nucleosidase: LIS82_17520.
  XTP => Xanthosine 5'-phosphate. XTP + H2O <=> Xanthosine 5'-phosphate + Diphosphate (R02720, EC 3.6.1.66). Catalysed by XTP/dITP diphosphohydrolase: LIS82_20475.
  dIDP <=> dITP. ATP + dIDP <=> ADP + dITP (R03530, EC 2.7.4.6). Catalysed by nucleoside-diphosphate kinase: ndk.
  dITP => 2'-Deoxyinosine 5'-phosphate. dITP + H2O <=> 2'-Deoxyinosine 5'-phosphate + Diphosphate (R03531, EC 3.6.1.66). Catalysed by XTP/dITP diphosphohydrolase: LIS82_20475.
  2'-Deoxyinosine 5'-phosphate => Deoxyinosine. 2'-Deoxyinosine 5'-phosphate + H2O <=> Deoxyinosine + Orthophosphate (R12958, EC 3.1.3.5). Catalysed by 5'-nucleotidase / UDP-sugar diphosphatase: LIS82_24485.
  Deoxyinosine <=> Hypoxanthine. Deoxyinosine + Orthophosphate <=> Hypoxanthine + 2-Deoxy-D-ribose 1-phosphate (R02748, EC 2.4.2.1). Catalysed by purine-nucleoside phosphorylase: LIS82_18575; purine-nucleoside phosphorylase: deoD.
  XTP => XDP. XTP + H2O <=> XDP + Orthophosphate (R12589, EC 3.6.1.73). Catalysed by inosine/xanthosine triphosphatase: LIS82_21205.
  ITP => IDP. ITP + H2O <=> IDP + Orthophosphate (R00719, EC 3.6.1.73). Catalysed by inosine/xanthosine triphosphatase: LIS82_21205.
  IDP <=> ITP. ATP + IDP <=> ADP + ITP (R00722, EC 2.7.4.6). Catalysed by nucleoside-diphosphate kinase: ndk.
  dAMP <=> dADP. ATP + dAMP <=> ADP + dADP (R01547, EC 2.7.4.3). Catalysed by adenylate kinase: LIS82_00805.
  dAMP => Deoxyadenosine. dAMP + H2O <=> Deoxyadenosine + Orthophosphate (R02088, EC 3.1.3.5). Catalysed by 5'-nucleotidase / UDP-sugar diphosphatase: LIS82_24485.
  Deoxyadenosine => dAMP. ATP + Deoxyadenosine <=> ADP + dAMP (R02089, EC 2.7.1.76). Catalysed by deoxyadenosine/deoxycytidine kinase: LIS82_00105.
  Deoxyadenosine <=> Adenine. Deoxyadenosine + Orthophosphate <=> Adenine + 2-Deoxy-D-ribose 1-phosphate (R02557, EC 2.4.2.1). Catalysed by purine-nucleoside phosphorylase: LIS82_18575; purine-nucleoside phosphorylase: deoD.

Modules complete in this genome:
  Adenine ribonucleotide biosynthesis, IMP => ADP,ATP (M00049)
  Guanine ribonucleotide biosynthesis, IMP => GDP,GTP (M00050)
  Pyrimidine ribonucleotide biosynthesis, UMP => UDP/UTP,CDP/CTP (M00052)
  Deoxyribonucleotide biosynthesis, ADP/GDP/CDP/UDP => dATP/dGTP/dCTP/dUTP (M00053)
